Chitobiose Degradation (SMP0469166)

Organism: Bacteroides fragilis 3_1_12
Category: Metabolite Pathway / Metabolic
Propagated by homology from SMP0002056

Description:
Diacetylchitobiose (also known as N,N'-diacetylchitobiose and chitobiose) is a sole source of carbon for E.coli. PTS system mannitol-specific EIICBA component facilitates the imports of diacetylchitobiose as well as the phosphorylation to diacetylchitobiose 6'-phosphate. Later on, diacetylchitobiose 6'-phosphate is hydrolyzed to N-monoacetylchitobiose 6'-phosphate, which also produce acetic acid. N-monoacetylchitobiose 6'-phosphate undergoes further hydrolyzation to form N-Acetyl-D-Glucosamine 6-Phosphate and glucosamine by monoacetylchitobiose-6-phosphate hydrolase.